Lipopolysaccharide Biosynthesis / Recycling in Runella slithyformis DSM 19594
Subsystem of KBase model GCF_000218895.1, a genome-scale metabolic model of Runella slithyformis DSM 19594. It holds 10 reactions.
The model file names no subsystems; reactions are grouped by the subsystem or pathway that their identifiers have in BiGG, VMH, KEGG or MetaCyc, so a group may be only a fragment of its pathway.

1. LPS heptose kinase I (LPS core synthesis) (rxn08708_c0)
   ATP + heptosyl-heptosyl-kdo2-lipidA => ADP + 4 H+ + phospho-heptosyl-heptosyl-kdo2-lipidA  (cytosol)

2. heptosyltransferase III (LPS core synthesis) (rxn08712_c0)
   ADP-L-glycero-D-manno-heptose + phospho-heptosyl-heptosyl-kdo2-lipidA => ADP + heptosyl-phospho-heptosyl-heptosyl-kdo2-lipidA  (cytosol)

3. LPS heptose kinase II (LPS core synthesis) (rxn08709_c0)
   ATP + heptosyl-phospho-heptosyl-heptosyl-kdo2-lipidA => ADP + H+ + phospho-heptosyl-phospho-heptosyl-heptosyl-kdo2-lipidA  (cytosol)

4. 3-deoxy-D-manno-octulosonic acid transferase III (LPS core biosynthesis) (rxn08954_c0)
   CMP-KDO + phospho-heptosyl-phospho-heptosyl-heptosyl-kdo2-lipidA => CMP + H+ + kdo-phospho-heptosyl-phospho-heptosyl-heptosyl-kdo2-lipidA  (cytosol)

5. rhamnosyltransferase I (LPS core biosynthesis) (rxn09225_c0)
   4 H+ + dTDP-rhamnose + kdo-phospho-heptosyl-phospho-heptosyl-heptosyl-kdo2-lipidA => dTDP + inner core oligosaccharide lipid A  (cytosol)

6. glucosyltransferase I (LPS core synthesis) (rxn08618_c0)
   UDP-glucose + inner core oligosaccharide lipid A => UDP + 4 H+ + glucosyl-inner core oligosaccharide lipid A  (cytosol)

7. galactosyltransferase I (LPS core synthesis) (rxn08583_c0)
   UDP-glucose + glucosyl-inner core oligosaccharide lipid A => UDP + galactosyl-glucosyl-inner core oligosaccharide lipid A  (cytosol)

8. glucosyltransferase II (LPS core synthesis) (rxn08619_c0)
   UDP-glucose + galactosyl-glucosyl-inner core oligosaccharide lipid A => UDP + glucosyl-galactosyl-glucosyl-inner core oligosaccharide lipid A  (cytosol)

9. glucosyltransferase III (LPS core synthesis) (rxn08620_c0)
   UDP-glucose + glucosyl-galactosyl-glucosyl-inner core oligosaccharide lipid A => UDP + glucosyl-glucosyl-galactosyl-glucosyl-inner core oligosaccharide lipid A  (cytosol)

10. heptosyltransferase IV (LPS core synthesis) (rxn08713_c0)
   ADP-L-glycero-D-manno-heptose + glucosyl-glucosyl-galactosyl-glucosyl-inner core oligosaccharide lipid A => ADP + core oligosaccharide lipid A  (cytosol)